A KEGG organism pathway
Organism: Acidovorax carolinensis P3 (Prokaryotes > Bacteria > Betaproteobacteria > Acidovorax)
Genes are placed on KEGG's reference pathway by orthology. The organism may not use every step.

Reaction sequence 1:
1) Palmitoyl-CoA => trans-Hexadec-2-enoyl-CoA. Palmitoyl-CoA + FAD <=> trans-Hexadec-2-enoyl-CoA + FADH2 (R01279, EC 1.3.8.7, 1.3.8.8). Catalysed by acyl-CoA dehydrogenase: CBP35_00690, CBP35_01850, CBP35_02220, CBP35_09315, CBP35_18295, CBP35_18570; long-chain-acyl-CoA dehydrogenase: CBP35_18215, CBP35_18810.
2) trans-Hexadec-2-enoyl-CoA <=> (S)-3-Hydroxyhexadecanoyl-CoA. (S)-3-Hydroxyhexadecanoyl-CoA <=> trans-Hexadec-2-enoyl-CoA + H2O (R04738, EC 4.2.1.17). Catalysed by enoyl-CoA hydratase: CBP35_14890.
3) (S)-3-Hydroxyhexadecanoyl-CoA <=> 3-Oxopalmitoyl-CoA. (S)-3-Hydroxyhexadecanoyl-CoA + NAD+ <=> 3-Oxopalmitoyl-CoA + NADH + H+ (R04737, EC 1.1.1.35). Catalysed by 3-hydroxyacyl-CoA dehydrogenase: CBP35_07355, CBP35_15810.
4) 3-Oxopalmitoyl-CoA <=> Tetradecanoyl-CoA + Acetyl-CoA. Tetradecanoyl-CoA + Acetyl-CoA <=> CoA + 3-Oxopalmitoyl-CoA (R03991, EC 2.3.1.16). Catalysed by acetyl-CoA acyltransferase: CBP35_07360, CBP35_15800, CBP35_18225.
5) Tetradecanoyl-CoA => trans-Tetradec-2-enoyl-CoA. Tetradecanoyl-CoA + FAD <=> trans-Tetradec-2-enoyl-CoA + FADH2 (R03990, EC 1.3.8.7, 1.3.8.8). Catalysed by acyl-CoA dehydrogenase: CBP35_00690, CBP35_01850, CBP35_02220, CBP35_09315, CBP35_18295, CBP35_18570; long-chain-acyl-CoA dehydrogenase: CBP35_18215, CBP35_18810.
6) trans-Tetradec-2-enoyl-CoA <=> (S)-3-Hydroxytetradecanoyl-CoA. (S)-3-Hydroxytetradecanoyl-CoA <=> trans-Tetradec-2-enoyl-CoA + H2O (R04740, EC 4.2.1.17). Catalysed by enoyl-CoA hydratase: CBP35_14890.
7) (S)-3-Hydroxytetradecanoyl-CoA <=> 3-Oxotetradecanoyl-CoA. (S)-3-Hydroxytetradecanoyl-CoA + NAD+ <=> 3-Oxotetradecanoyl-CoA + NADH (R04739, EC 1.1.1.35). Catalysed by 3-hydroxyacyl-CoA dehydrogenase: CBP35_07355, CBP35_15810.
8) 3-Oxotetradecanoyl-CoA <=> Lauroyl-CoA + Acetyl-CoA. Lauroyl-CoA + Acetyl-CoA <=> CoA + 3-Oxotetradecanoyl-CoA (R03858, EC 2.3.1.16). Catalysed by acetyl-CoA acyltransferase: CBP35_07360, CBP35_15800, CBP35_18225.
9) Lauroyl-CoA => 2-trans-Dodecenoyl-CoA. Lauroyl-CoA + FAD <=> 2-trans-Dodecenoyl-CoA + FADH2 (R03857, EC 1.3.8.7, 1.3.8.8). Catalysed by acyl-CoA dehydrogenase: CBP35_00690, CBP35_01850, CBP35_02220, CBP35_09315, CBP35_18295, CBP35_18570; long-chain-acyl-CoA dehydrogenase: CBP35_18215, CBP35_18810.
10) 2-trans-Dodecenoyl-CoA <=> (S)-3-Hydroxydodecanoyl-CoA. (S)-3-Hydroxydodecanoyl-CoA <=> 2-trans-Dodecenoyl-CoA + H2O (R04170, EC 4.2.1.17). Catalysed by enoyl-CoA hydratase: CBP35_14890.
11) (S)-3-Hydroxydodecanoyl-CoA <=> 3-Oxododecanoyl-CoA. (S)-3-Hydroxydodecanoyl-CoA + NAD+ <=> 3-Oxododecanoyl-CoA + NADH + H+ (R04741, EC 1.1.1.35). Catalysed by 3-hydroxyacyl-CoA dehydrogenase: CBP35_07355, CBP35_15810.
12) 3-Oxododecanoyl-CoA <=> Decanoyl-CoA + Acetyl-CoA. Decanoyl-CoA + Acetyl-CoA <=> CoA + 3-Oxododecanoyl-CoA (R04742, EC 2.3.1.16). Catalysed by acetyl-CoA acyltransferase: CBP35_07360, CBP35_15800, CBP35_18225.
13) Decanoyl-CoA => trans-Dec-2-enoyl-CoA. Decanoyl-CoA + FAD <=> trans-Dec-2-enoyl-CoA + FADH2 (R04754, EC 1.3.8.7, 1.3.8.8). Catalysed by acyl-CoA dehydrogenase: CBP35_00690, CBP35_01850, CBP35_02220, CBP35_09315, CBP35_18295, CBP35_18570; long-chain-acyl-CoA dehydrogenase: CBP35_18215, CBP35_18810.
14) trans-Dec-2-enoyl-CoA <=> (S)-Hydroxydecanoyl-CoA. (S)-Hydroxydecanoyl-CoA <=> trans-Dec-2-enoyl-CoA + H2O (R04744, EC 4.2.1.17). Catalysed by enoyl-CoA hydratase: CBP35_14890.
15) (S)-Hydroxydecanoyl-CoA <=> 3-Oxodecanoyl-CoA. (S)-Hydroxydecanoyl-CoA + NAD+ <=> 3-Oxodecanoyl-CoA + NADH + H+ (R04743, EC 1.1.1.35). Catalysed by 3-hydroxyacyl-CoA dehydrogenase: CBP35_07355, CBP35_15810.
16) 3-Oxodecanoyl-CoA <=> Octanoyl-CoA + Acetyl-CoA. Octanoyl-CoA + Acetyl-CoA <=> CoA + 3-Oxodecanoyl-CoA (R03778, EC 2.3.1.16). Catalysed by acetyl-CoA acyltransferase: CBP35_07360, CBP35_15800, CBP35_18225.
17) Octanoyl-CoA => trans-Oct-2-enoyl-CoA. Octanoyl-CoA + FAD <=> trans-Oct-2-enoyl-CoA + FADH2 (R03777, EC 1.3.8.7, 1.3.8.8). Catalysed by acyl-CoA dehydrogenase: CBP35_00690, CBP35_01850, CBP35_02220, CBP35_09315, CBP35_18295, CBP35_18570; long-chain-acyl-CoA dehydrogenase: CBP35_18215, CBP35_18810.
18) trans-Oct-2-enoyl-CoA <=> (S)-3-Hydroxyoctanoyl-CoA. (S)-3-Hydroxyoctanoyl-CoA <=> trans-Oct-2-enoyl-CoA + H2O (R04746, EC 4.2.1.17). Catalysed by enoyl-CoA hydratase: CBP35_14890.
19) (S)-3-Hydroxyoctanoyl-CoA <=> 3-Oxooctanoyl-CoA. (S)-3-Hydroxyoctanoyl-CoA + NAD+ <=> 3-Oxooctanoyl-CoA + NADH + H+ (R04745, EC 1.1.1.35). Catalysed by 3-hydroxyacyl-CoA dehydrogenase: CBP35_07355, CBP35_15810.
20) 3-Oxooctanoyl-CoA <=> Hexanoyl-CoA + Acetyl-CoA. Hexanoyl-CoA + Acetyl-CoA <=> CoA + 3-Oxooctanoyl-CoA (R04747, EC 2.3.1.16). Catalysed by acetyl-CoA acyltransferase: CBP35_07360, CBP35_15800, CBP35_18225.
21) Hexanoyl-CoA => trans-Hex-2-enoyl-CoA. Hexanoyl-CoA + FAD <=> trans-Hex-2-enoyl-CoA + FADH2 (R04751, EC 1.3.8.1, 1.3.8.7, 1.3.8.8). Catalysed by butyryl-CoA dehydrogenase: CBP35_02640; acyl-CoA dehydrogenase: CBP35_00690, CBP35_01850, CBP35_02220, CBP35_09315, CBP35_18295, CBP35_18570; long-chain-acyl-CoA dehydrogenase: CBP35_18215, CBP35_18810.
22) trans-Hex-2-enoyl-CoA <=> (S)-Hydroxyhexanoyl-CoA. (S)-Hydroxyhexanoyl-CoA <=> trans-Hex-2-enoyl-CoA + H2O (R04749, EC 4.2.1.17). Catalysed by enoyl-CoA hydratase: CBP35_14890.
23) (S)-Hydroxyhexanoyl-CoA <=> 3-Oxohexanoyl-CoA. (S)-Hydroxyhexanoyl-CoA + NAD+ <=> 3-Oxohexanoyl-CoA + NADH + H+ (R04748, EC 1.1.1.35). Catalysed by 3-hydroxyacyl-CoA dehydrogenase: CBP35_07355, CBP35_15810.
24) 3-Oxohexanoyl-CoA <=> Butanoyl-CoA + Acetyl-CoA. Acetyl-CoA + Butanoyl-CoA <=> CoA + 3-Oxohexanoyl-CoA (R01177, EC 2.3.1.16, 2.3.1.9). Catalysed by acetyl-CoA C-acetyltransferase: CBP35_02630, CBP35_06465, CBP35_08280, CBP35_09630, CBP35_18325, CBP35_18805, CBP35_07360; acetyl-CoA acyltransferase: CBP35_07360, CBP35_15800, CBP35_18225.
25) Butanoyl-CoA => Crotonoyl-CoA. Butanoyl-CoA + FAD <=> FADH2 + Crotonoyl-CoA (R01175, EC 1.3.8.1, 1.3.8.7). Catalysed by butyryl-CoA dehydrogenase: CBP35_02640; acyl-CoA dehydrogenase: CBP35_00690, CBP35_01850, CBP35_02220, CBP35_09315, CBP35_18295, CBP35_18570.
26) Crotonoyl-CoA <=> (S)-3-Hydroxybutanoyl-CoA. (S)-3-Hydroxybutanoyl-CoA <=> Crotonoyl-CoA + H2O (R03026, EC 4.2.1.17). Catalysed by enoyl-CoA hydratase: CBP35_14890.
27) (S)-3-Hydroxybutanoyl-CoA <=> Acetoacetyl-CoA. (S)-3-Hydroxybutanoyl-CoA + NAD+ <=> Acetoacetyl-CoA + NADH + H+ (R01975, EC 1.1.1.35). Catalysed by 3-hydroxyacyl-CoA dehydrogenase: CBP35_07355, CBP35_15810.
28) Acetoacetyl-CoA <=> Acetyl-CoA. 2 Acetyl-CoA <=> CoA + Acetoacetyl-CoA (R00238, EC 2.3.1.16, 2.3.1.9). Catalysed by acetyl-CoA C-acetyltransferase: CBP35_02630, CBP35_06465, CBP35_08280, CBP35_09630, CBP35_18325, CBP35_18805, CBP35_07360; acetyl-CoA acyltransferase: CBP35_07360, CBP35_15800, CBP35_18225.

Further reactions:
  Hexadecanoic acid <=> Palmitoyl-CoA. ATP + Hexadecanoic acid + CoA <=> AMP + Palmitoyl-CoA + Diphosphate (R01280, EC 6.2.1.3). Catalysed by long-chain-fatty-acid---CoA ligase: CBP35_00900, CBP35_16450, CBP35_18220, CBP35_18795.
  Glutaryl-CoA => Crotonoyl-CoA. Glutaryl-CoA + FAD <=> FADH2 + Crotonoyl-CoA + CO2 (R02487, EC 1.3.8.6). Catalysed by glutaryl-CoA dehydrogenase: CBP35_13545.
  Primary alcohol <=> Aldehyde. Primary alcohol + NAD+ <=> Aldehyde + NADH + H+ (R00623, EC 1.1.1.1). Catalysed by S-(hydroxymethyl)glutathione dehydrogenase / alcohol dehydrogenase: CBP35_12230.
  Aldehyde <=> Fatty acid. Aldehyde + NAD+ + H2O <=> Fatty acid + NADH + H+ (R00631, EC 1.2.1.3). Catalysed by aldehyde dehydrogenase (NAD+): CBP35_06295.
  Oxidized rubredoxin => Reduced rubredoxin. 2 Reduced rubredoxin + NAD+ + H+ <=> 2 Oxidized rubredoxin + NADH (R02000, EC 1.18.1.3). Catalysed by 3-phenylpropionate/trans-cinnamate dioxygenase ferredoxin reductase component: CBP35_13050, CBP35_20265.

This pathway is Fatty acid degradation - Acidovorax carolinensis P3.
KEGG pathway acis00071
Class: Metabolism > Lipid metabolism

Modules complete in this genome:
  beta-Oxidation, acyl-CoA synthesis (M00086)
  beta-Oxidation (M00087)
